AGORA2 Streptococcus pneumoniae 8190 05: Galactose metabolism
Organism: Streptococcus pneumoniae 8190 05
10 reactions and 14 genes.

1. 6-phospho-beta-galactosidase, EC 3.2.1.85
   H2O + Lactose 6-phosphate <-> 6-Phospho-D-galactose + D-glucose  (cytosol)

2. 6-phospho-beta-galactosidase, EC 3.2.1.85
   H2O + Lactose 6-phosphate <-> 6-Phospho-D-galactose + beta D-glucose  (cytosol)
   Genes: CN32_RS05550 or CN32_RS08705

3. galactose-6-phosphate isomerase, EC 5.3.1.26
   6-Phospho-D-galactose <-> D-Tagatose 6-phosphate  (cytosol)
   Genes: CN32_RS08740 or CN32_RS08735

4. b-galactosidase, EC 3.2.1.23
   H2O + Lactose -> D-Galactose + D-glucose  (cytosol)
   Genes: CN32_RS06265 or CN32_RS03685

5. Galactokinase, EC 2.7.1.6
   ATP + D-Galactose -> ADP + D-galactopyranose 1-phosphate + H+  (cytosol)
   Genes: CN32_RS11525

6. Galactose-1-Phosphate Uridylyltransferase, EC 2.7.7.10, 2.7.7.64
   D-galactopyranose 1-phosphate + H+ + UTP <-> Diphosphate + UDP-D-galactose(2-)  (cytosol)
   Genes: CN32_RS11430 or CN32_RS11520

7. UDPglucose 4-Epimerase, EC 5.1.3.2
   UDPglucose <-> UDP-D-galactose(2-)  (cytosol)
   Genes: CN32_RS11590 or CN32_RS10470 or CN32_RS11425

8. UDPglucose-Hexose-1-Phosphate Uridylyltransferase, EC 2.7.7.12
   D-galactopyranose 1-phosphate + UDPglucose <-> D-Glucose 1-phosphate + UDP-D-galactose(2-)  (cytosol)

9. UTP-Glucose-1-Phosphate Uridylyltransferase, EC 2.7.7.9
   D-Glucose 1-phosphate + H+ + UTP <-> Diphosphate + UDPglucose  (cytosol)
   Genes: CN32_RS13070

10. Tagatose-bisphosphate aldolase, EC 4.1.2.40
   D-Tagatose 1,6-biphosphate <-> Dihydroxyacetone phosphate + Glyceraldehyde 3-phosphate  (cytosol)
   Genes: CN32_RS08725

Genes: CN32_RS05550, CN32_RS08705, CN32_RS08740, CN32_RS08735, CN32_RS11525, CN32_RS11430, CN32_RS11520, CN32_RS13070, CN32_RS06265, CN32_RS03685, CN32_RS08725, CN32_RS11590, CN32_RS10470, CN32_RS11425